KBase model GCF_000008565.1: Peptidoglycan biosynthesis
Organism: Deinococcus radiodurans R1 = ATCC 13939 = DSM 20539
7 reactions and 4 genes.
The model file names no subsystems; reactions are grouped by the subsystem or pathway that their identifiers have in BiGG, VMH, KEGG or MetaCyc, so a group may be only a fragment of its pathway.

1. Undecaprenyl-diphosphate phosphohydrolase (rxn03901_c0), EC 3.6.1.27
   H2O + Bactoprenyl diphosphate -> Phosphate + 2 H+ + Undecaprenylphosphate  (cytosol)
   Genes: DR_0454

2. UDPMurAc(oyl-L-Ala-D-gamma-Glu-L-Lys-D-Ala-D-Ala):undecaprenyl-phosphate phospho-N-acetylmuramoyl-pentapeptide-transferase (rxn03903_c0), EC 2.7.8.13
   Undecaprenylphosphate + UDPMurAc(oyl-L-Ala-D-gamma-Glu-L-Lys-D-Ala-D-Ala) <-> UMP + MurAc(oyl-L-Ala-D-gamma-Glu-L-Lys-D-Ala-D-Ala)-diphospho- undecaprenol  (cytosol)
   Genes: DR_1835

3. UDP-N-acetylmuramoyl-L-alanyl-gamma-D-glutamyl-meso-2,6-diaminopimeloyl-D-alanyl-D-alanine:undecaprenyl-phosphate phospho-N-acetylmuramoyl-pentapeptide-transferase (rxn03904_c0), EC 2.7.8.13
   Undecaprenylphosphate + UDP-N-acetylmuramoyl-L-alanyl-D-glutamyl-6-carboxy-L-lysyl-D-alanyl- D-alanine <-> UMP + Undecaprenyl-diphospho-N-acetylmuramoyl-L-alanyl-D-glutamyl-meso-2-6-diaminopimeloyl-D-alanyl-D-alanine  (cytosol)
   Genes: DR_1835

4. UDP-N-acetyl-D-glucosamine:undecaprenyl-diphospho-N-acetylmuramoyl-L-alanyl-gamma-D-glutamyl-meso-2,6-diaminopimeloyl-D-alanyl-D-alanine 4-beta-N-acetylglucosaminlytransferase (rxn03408_c0), EC 2.4.1.227
   UDP-N-acetylglucosamine + Undecaprenyl-diphospho-N-acetylmuramoyl-L-alanyl-D-glutamyl-meso-2-6-diaminopimeloyl-D-alanyl-D-alanine <-> UDP + Undecaprenyl-diphospho-N-acetylmuramoyl--N-acetylglucosamine-L-ala-D-glu-meso-2-6-diaminopimeloyl-D-ala-D-ala  (cytosol)
   Genes: DR_0626

5. Undecaprenyl-diphospho-N-acetylmuramoyl-(N-acetylglucosamine)- (rxn03409_c0), EC 6.3.1.2
   ATP + NH3 + Undecaprenyl-diphospho-N-acetylmuramoyl--N-acetylglucosamine-L-ala-D-glu-meso-2-6-diaminopimeloyl-D-ala-D-ala -> ADP + Phosphate + H+ + Undecaprenyl-diphospho-N-acetylmuramoyl-(N-acetylglucosamine)-L-alanyl-D-glutaminyl-meso-2,6-diaminopimeloyl-D-alanyl-D-alanine  (cytosol)
   Genes: DR_0451

6. UDP-N-acetyl-D-glucosamine:N-acetyl-alpha-D-muramyl(oyl-L-Ala-gamma-D-Glu-L-Lys-D-Ala-D-Ala)-diphosphoundecaprenol 4-beta-N-acetylglucosaminlytransferase (rxn03933_c0), EC 2.4.1.227
   UDP-N-acetylglucosamine + MurAc(oyl-L-Ala-D-gamma-Glu-L-Lys-D-Ala-D-Ala)-diphospho- undecaprenol <-> UDP + Undecaprenyl-diphospho-N-acetylmuramoyl-(N-acetylglucosamine)-L-alanyl-gamma-D-glutamyl-L-lysyl-D-alanyl-D-alanine  (cytosol)
   Genes: DR_0626

7. Undecaprenyl-diphospho-N-acetylmuramoyl-(N-acetylglucosamine)-L-alanyl-gamma-D-glutamyl-L-lysyl-D-alanyl-D-alanine:ammonia ligase (ADP-forming) (rxn03407_c0), EC 6.3.5.-
   ATP + NH3 + Undecaprenyl-diphospho-N-acetylmuramoyl-(N-acetylglucosamine)-L-alanyl-gamma-D-glutamyl-L-lysyl-D-alanyl-D-alanine -> ADP + Phosphate + H+ + Undecaprenyl-diphospho-N-acetylmuramoyl-(N-acetylglucosamine)-L-alanyl-D-isoglutaminyl-L-lysyl-D-alanyl-D-alanine  (cytosol)
   Genes: DR_0451

Genes: DR_0626, DR_1835, DR_0451, DR_0454